Model Exported from COBRA Toolbox (Sami990/Methanogens): Cysteine and methionine metabolism; rn01100 Metabolic pathways
Organism: an organism or community that the file does not name
9 reactions.

reaction | equation | compartment | EC | gene rule | PMID
S-adenosyl-L-homocysteine aminohydrolase | H2O; Water + S-Adenosyl-L-homocysteine; S-Adenosylhomocysteine ⇌ Ammonia; NH3 + S-Inosyl-L-homocysteine | cytoplasm | 3.5.4.28 | - | -
S-methyl-5'-thioadenosine amidohydrolase | H2O; Water + 5'-Methylthioadenosine; Methylthioadenosine; S-Methyl-5'-thioadenosine; 5-Methylthioadenosine; 5'-Deoxy-5'-(methylthio)adenosine; Thiomethyladenosine; MTA; 5'-Deoxy-5'-(methylsulfanyl)adenosine ⇌ Ammonia; NH3 + 5'-S-Methyl-5'-thioinosine; 5'-Deoxy-5'-methylthioinosine; S-Methyl-5'-thioinosine | cytoplasm | 3.5.4.31 | - | -
S-methyl-5'-thioinosine:phosphate S-methyl-5-thio-alpha-D-ribosyl-transferase | Orthophosphate; Phosphate; Phosphoric acid; Orthophosphoric acid + 5'-S-Methyl-5'-thioinosine; 5'-Deoxy-5'-methylthioinosine; S-Methyl-5'-thioinosine ⇌ Hypoxanthine; Purine-6-ol + S-Methyl-5-thio-D-ribose 1-phosphate; S-Methyl-5-thio-alpha-D-ribose 1-phosphate; S-Methyl-5-thio-5-deoxy-D-ribose 1-phosphate | cytoplasm | 2.4.2.44 | - | -
5-methylthio-5-deoxy-D-ribose-1-phosphate ketol-isomerase | S-Methyl-5-thio-D-ribose 1-phosphate; S-Methyl-5-thio-alpha-D-ribose 1-phosphate; S-Methyl-5-thio-5-deoxy-D-ribose 1-phosphate ⇌ S-Methyl-5-thio-D-ribulose 1-phosphate; 5-(Methylsulfanyl)-D-ribulose 1-phosphate | cytoplasm | 5.3.1.23 | - | -
L-cysteine:2-oxoglutarate aminotransferase | 2-Oxoglutarate; Oxoglutaric acid; 2-Ketoglutaric acid; alpha-Ketoglutaric acid + L-Cysteine; L-2-Amino-3-mercaptopropionic acid ⇌ L-Glutamate; L-Glutamic acid; L-Glutaminic acid; Glutamate + Mercaptopyruvate; 2-Oxo-3-sulfanylpropanoate; 3-Mercaptopyruvic acid; 3-Mercaptopyruvate | cytoplasm | 2.6.1.1, 2.6.1.3 | - | -
L-cysteate:2-oxoglutarate aminotransferase | 2-Oxoglutarate; Oxoglutaric acid; 2-Ketoglutaric acid; alpha-Ketoglutaric acid + L-Cysteate; L-Cysteic acid; 3-Sulfoalanine; 2-Amino-3-sulfopropionic acid ⇌ L-Glutamate; L-Glutamic acid; L-Glutaminic acid; Glutamate + 3-Sulfopyruvate; 3-Sulfopyruvic acid | cytoplasm | 2.6.1.1 | - | -
3-sulfino-L-alanine:2-oxoglutarate aminotransferase | 2-Oxoglutarate; Oxoglutaric acid; 2-Ketoglutaric acid; alpha-Ketoglutaric acid + 3-Sulfino-L-alanine; L-Cysteinesulfinic acid; 3-Sulphino-L-alanine; 3-Sulfinoalanine ⇌ L-Glutamate; L-Glutamic acid; L-Glutaminic acid; Glutamate + 3-Sulfinylpyruvate; 3-Sulfinopyruvate | cytoplasm | 2.6.1.1 | - | -
L-cysteine:2-oxoglutarate aminotransferase | 2-Oxoglutarate; Oxoglutaric acid; 2-Ketoglutaric acid; alpha-Ketoglutaric acid + L-Cysteine; L-2-Amino-3-mercaptopropionic acid ⇌ Glutamate; Glutaminic acid; 2-Aminoglutaric acid + Mercaptopyruvate; 2-Oxo-3-sulfanylpropanoate; 3-Mercaptopyruvic acid; 3-Mercaptopyruvate | cytoplasm | 2.6.1.1 | - | -
L-cysteine,glutathione:NADP+ oxidoreductase (disulfide-forming);; NADPH:CoA-glutathione oxidoreductase | NADP+; NADP; Nicotinamide adenine dinucleotide phosphate; beta-Nicotinamide adenine dinucleotide phosphate; TPN; Triphosphopyridine nucleotide; beta-NADP+ + Glutathione; 5-L-Glutamyl-L-cysteinylglycine; N-(N-gamma-L-Glutamyl-L-cysteinyl)glycine; gamma-L-Glutamyl-L-cysteinyl-glycine; GSH; Reduced glutathione + L-Cysteine; L-2-Amino-3-mercaptopropionic acid ⇌ NADPH; TPNH; Reduced nicotinamide adenine dinucleotide phosphate + S-Glutathionyl-L-cysteine | cytoplasm | 1.8.1.9, 1.8.1.10 | - | -